SRR9274634.asm1 (Gibbons-Lab/2021_microbiome_course_data): Transport of unknown mechanism
Organism: an organism or community that the file does not name
7 reactions and 1 gene.
The model file names no subsystems; reactions are grouped by the subsystem or pathway that their identifiers have in BiGG, VMH, KEGG or MetaCyc, so a group may be only a fragment of its pathway.

- Acetamide [extracellular space] -> Acetamide [cytosol]. Acetamide transport, extracellular, no gene assigned.
- 2-Aminoethylphosphonate [extracellular space] -> 2-Aminoethylphosphonate [cytosol]. AM2Et, no gene assigned.
- Biotin [cytosol] <-> Biotin [extracellular space]. Release of biotin across the basolatral membrane, no gene assigned.
- 2,3-Dihydroxybenzoate [cytosol] + H+ [cytosol] -> 2,3-dihydroxybenzoate [extracellular space]. DH23t, no gene assigned.
- Hydroxylamine [extracellular space] -> Hydroxylamine [cytosol]. HAMt, no gene assigned.
- Isobutanol [cytosol] -> Isobutanol [extracellular space]. IBTOLt, no gene assigned.
- Phosphate [cytosol] -> Phosphate [extracellular space]. Inorganic phosphate exchange, diffusion, encoded by k141_165_20.